AGORA2 Streptococcus agalactiae CCUG 25532: Tryptophan metabolism
Organism: Streptococcus agalactiae CCUG 25532
6 reactions and 6 genes.

reaction | equation | compartment | EC | gene rule | PMID
5HLTDL: 5-Hydroxy-L-Tryptophan Decarboxy-Lyase | 5-hydroxy-L-tryptophan + H+ => CO2 + Serotonin | cytosol | 4.1.1.28 | WP_000019278.1 or SAG0053_RS111515 | -
5HXKYNDCL: 5-Hydroxykynurenamine Decarboxy-Lyase | 5-hydroxykynurenine + H+ => 5-Hydroxykynurenamine + CO2 | cytosol | 4.1.1.28 | WP_000019278.1 or SAG0053_RS111515 | -
ACACT1r: Acetyl Coenzyme A C-Acetyltransferase | 2 Acetyl-CoA <=> Acetoacetyl-CoA + CoA | cytosol | 2.3.1.9 | SAG0053_RS117825 or (WP_000796110.1 or SAG0053_RS117825) | -
FEDHPNTOR: 5-(2-Formylethyl)-4,6-dihydroxypicolinate: NADP+ Oxidoreductase | 5-(beta-Formylethyl)-4,6-dihydroxypicolinate + H2O + NADP+ <=> 5-(beta-Carboxyethyl)-4,6-dihydroxypicolinate + 2 H+ + NADPH | cytosol | - | WP_000542442.1 or SAG0053_RS113005 | -
FEDHPOR: 5-(2-Formylethyl)-4,6-dihydroxypicolinate: NAD+ Oxidoreductase | 5-(beta-Formylethyl)-4,6-dihydroxypicolinate + H2O + NAD+ <=> 5-(beta-Carboxyethyl)-4,6-dihydroxypicolinate + 2 H+ + NADH | cytosol | - | SAG0053_RS113005 or WP_000542442.1 | -
LTDCL: L-Tryptophan Decarboxy-Lyase | H+ + L-tryptophan => CO2 + Tryptamine | cytosol | 4.1.1.28 | WP_000019278.1 or SAG0053_RS111515 | -